Phenylalanine, tyrosine and tryptophan biosynthesis in Francisella tularensis subsp. novicida
Subsystem of 264.27 (emmamglass/PATHGENN), a genome-scale metabolic model of Francisella tularensis subsp. novicida. It holds 19 reactions and 25 genes.
The model file names no subsystems; reactions are grouped by the subsystem or pathway that their identifiers have in BiGG, VMH, KEGG or MetaCyc, so a group may be only a fragment of its pathway.
Identifiers like ftn:FTN_0842 are KEGG genes, often of other species, which seem to stand in for this genome's matching genes.

1. Dahpsyn-Rxn.N, EC 2.5.1.54, 4.1.2.15
   H2O + Phosphoenolpyruvate + D-Erythrose4-phosphate => Phosphate + DAHP  (cytosol)
   Genes: ftn:FTN_0842

2. 3-Dehydroquinate-Synthase-Rxn.D, EC 4.2.3.4
   DAHP => 5-Dehydroquinate + Phosphate  (cytosol)
   Genes: ftn:FTN_1135

3. 3-DEHYDROQUINATE-DEHYDRATASE-RXN, EC 4.2.1.10
   5-Dehydroquinate <=> H2O + 3-Dehydroshikimate  (cytosol)
   Genes: ftu:FTT_0471

4. Shikimate 5-Dehydrogenase, EC 1.1.1.25, 1.1.1.282
   NADP + Shikimate <=> 3-Dehydroshikimate + NADPH + H+  (cytosol)
   Genes: fpj:LA02_1942 or ftd:AS84_637

5. L-arogenate:2-oxoglutarate aminotransferase, EC 2.6.1.57, 2.6.1.78
   Pretyrosine + Oxaloacetate <=> L-Aspartate + Prephenate  (cytosol)
   Genes: mdv:C5Q96_00430

6. Prephenate Dehydrogenase, EC 1.3.1.12
   Prephenate + NAD => p-hydroxyphenylpyruvate + NADH + CO2  (cytosol)
   Genes: tfo:BFO_1679 or ftd:AS84_660

7. Prephenate Dehydratase, EC 4.2.1.51, 4.2.1.91
   H+ + Prephenate => H2O + CO2 + Phenylpyruvate  (cytosol)
   Genes: ftn:FTN_0191 or ftd:AS84_1794

8. ATP:shikimate 3-phosphotransferase, EC 2.7.1.71
   Shikimate + ATP <=> 3-phosphoshikimate + ADP + H+  (cytosol)
   Genes: ftu:FTT_1155c

9. 3-Phosphoshikimate 1-Carboxyvinyltransferase, EC 2.5.1.19
   Phosphoenolpyruvate + 3-phosphoshikimate => Phosphate + 5-O--1-Carboxyvinyl-3-phosphoshikimate  (cytosol)
   Genes: ftn:FTN_1091

10. Chorismate Synthase, EC 4.2.3.5
   5-O--1-Carboxyvinyl-3-phosphoshikimate => Phosphate + Chorismate  (cytosol)
   Genes: ftu:FTT_0876c

11. Chorismate Mutase, EC 5.4.99.5
   Chorismate => Prephenate  (cytosol)
   Genes: mmh:Mmah_1023 or fcn:FN3523_0030 or ftu:FTT_0834

12. ANS, EC 4.1.3.27
   L-Glutamine + Chorismate => Anthranilate + Pyruvate + L-Glutamate + H+  (cytosol)
   Genes: ftn:FTN_1777 or ftd:AS84_705 or ftn:FTN_0823 or ftu:FTT_1802c

13. ANPRT, EC 2.4.2.18
   Anthranilate + PRPP => PPi + H+ + N-5-phosphoribosyl-anthranilate  (cytosol)
   Genes: daa:AKL17_1428 or fcf:FNFX1_1815

14. Pra Isomerase, EC 5.3.1.24
   N-5-phosphoribosyl-anthranilate <=> 1-(2-carboxyphenylamino)-1-deoxyribulose 5-phosphate  (cytosol)
   Genes: ftn:FTN_1770

15. 1-(2-Carboxyphenylamino)-1-deoxy-D-ribulose-5-phosphate, EC 4.1.1.48
   1-(2-carboxyphenylamino)-1-deoxyribulose 5-phosphate + H+ => Indoleglycerol phosphate + H2O + CO2  (cytosol)
   Genes: ftn:FTN_1770

16. (1S,2R)-1-C-(Indol-3-Yl)Glycerol 3-Phosphate D-Glyceraldehyde-3-Phosphate-Lyase, EC 4.1.2.8, 4.2.1.20
   Indoleglycerol phosphate <=> indol + Glyceraldehyde3-phosphate  (cytosol)
   Genes: ftm:FTM_0058 or fcf:FNFX1_1775

17. L-Serine hydro-lyase (adding indoleglycerol-phosphate), EC 4.2.1.122, 4.2.1.20
   L-Serine + indol => L-Tryptophan + H2O  (cytosol)
   Genes: ftm:FTM_0058 or fcf:FNFX1_1775

18. Chorismate Pyruvate-Lyase (Amino-Accepting; Anthranilate-Forming), EC 4.1.3.27
   NH3 + Chorismate => H2O + Pyruvate + H+ + Anthranilate  (cytosol)
   Genes: ftn:FTN_1777 or ftd:AS84_705 or ftn:FTN_0823 or ftu:FTT_1802c

19. L-Arogenate hydro-lyase (decarboxylating), EC 4.2.1.51, 4.2.1.91
   H+ + Pretyrosine => H2O + CO2 + L-Phenylalanine  (cytosol)
   Genes: ftn:FTN_0191 or ftd:AS84_1794